Riboflavin metabolism in an organism or community that the file does not name
Subsystem of 2015_04_16_model (marichards/methanococcus), a genome-scale metabolic model of an organism or community that the file does not name. It holds 9 reactions and 4 genes.
The model file names no subsystems; reactions are grouped by the subsystem or pathway that their identifiers have in BiGG, VMH, KEGG or MetaCyc, so a group may be only a fragment of its pathway.

1. 5-amino-6-(5-phosphoribitylamino)uracil:NADP+ 1'-oxidoreductase, EC 1.1.1.193
   NADP + 5-Amino-6-5-phosphoribitylaminouracil ⇌ H + NADPH + 5-Amino-6-5-phosphoribosylaminouracil  (cytosol)
   Genes: mmp1348

2. 3,4-Dihydroxy-2-butanone 4-phosphate synthase, EC 4.1.99.12
   D-Ribulose5-phosphate → H + Formate + 3-4-dihydroxy-2-butanone4-phosphate  (cytosol)
   Genes: mmp0183

3. 6,7-Dimethyl-8-(1-D-ribityl)lumazine:6,7-dimethyl-8-(1-D-ribityl), EC 2.5.1.9
   4-1-D-Ribitylamino-5-aminouracil + 3-4-dihydroxy-2-butanone4-phosphate ⇌ H + 2 H2O + Phosphate + 6-7-Dimethyl-8-1-D-ribityllumazine  (cytosol)
   Genes: mmp0050

4. 6,7-Dimethyl-8-(1-D-ribityl)lumazine:6,7-dimethyl-8-(1-D-ribityl), EC 2.5.1.9
   2 6-7-Dimethyl-8-1-D-ribityllumazine → 4-1-D-Ribitylamino-5-aminouracil + Riboflavin  (cytosol)
   Genes: mmp0180

5. ATP:riboflavin 5'-phosphotransferase, EC 2.7.1.26
   Riboflavin + ATP → ADP + FMN  (cytosol)

6. ATP:FMN adenylyltransferase, EC 2.7.7.2
   ATP + FMN → PPi + FAD  (cytosol)

7. GTP 7,8-8,9-dihydrolase (pyrophosphate-forming), EC 3.5.4.25
   3 H2O + GTP → H + Formate + PPi + 2_5-Diamino-6-5'-phosphoribosylamino-4-pyrimidineone  (cytosol)
   Genes: mmp0183

8. 2,5-Diamino-6-hydroxy-4-(5-phosphoribosylamino)-pyrimidine, EC 3.5.4.26
   H + H2O + 2_5-Diamino-6-5'-phosphoribosylamino-4-pyrimidineone → NH3 + 5-Amino-6-5-phosphoribosylaminouracil  (cytosol)
   Genes: mmp1348

9. pyrimidine phosphatase, EC 3.1.3.-
   H2O + 5-Amino-6-5-phosphoribitylaminouracil → H + Phosphate + 4-1-D-Ribitylamino-5-aminouracil  (cytosol)